One subsystem of Gut microbiome atlas model msp_0409, a genome-scale metabolic model of Pyramidobacter piscolens (metagenomic species pangenome msp_0409): 20 reactions.
The model file names no subsystems; reactions are grouped by the subsystem or pathway that their identifiers have in BiGG, VMH, KEGG or MetaCyc, so a group may be only a fragment of its pathway.

reaction | equation | compartment | EC | gene rule | PMID
L-Serine hydro-lyase (deaminating) | L-Serine <-> H2O + Dehydroalanine | cytosol | 4.3.1.17 | - | -
O-Succinyl-L-homoserine succinate-lyase (adding cysteine) | H2O + O-Succinyl-L-homoserine -> NH3 + Succinate + H+ + 2-Oxobutyrate | cytosol | 2.5.1.48, 4.2.99.9 | - | -
L-Methionine methanethiol-lyase (deaminating) | H2O + L-Methionine <-> NH3 + 2-Oxobutyrate + MTTL | cytosol | 4.4.1.11 | - | -
D-Cysteine sulfide-lyase (deaminating) | H2O + D-Cysteine -> NH3 + Pyruvate + H2S | cytosol | 4.4.1.15 | - | -
L-Cystine Lysteine-lyase (deaminating) | H2O + L-Cystine <-> NH3 + Pyruvate + Thiocysteine | cytosol | 4.4.1.1, 4.4.1.8 | - | -
O3-Acetyl-L-serine acetate-lyase (adding hydrogen sulfide) | H2S + O-Acetyl-L-serine -> Acetate + H+ + L-Cysteine | cytosol | 2.5.1.47, 2.5.1.65, 4.2.99.8 | - | -
O-Acetyl-L-homoserine succinate-lyase (adding cysteine) | L-Cysteine + O-Acetyl-L-homoserine <-> Acetate + Cystathionine | cytosol | 2.5.1.49, 4.2.99.9 | - | -
L-Cysteine L-homocysteine-lyase (deaminating) | H2O + L-Cysteine -> NH3 + Pyruvate + H2S | cytosol | 4.1.99.1, 4.4.1.1, 4.4.1.8 | - | -
O-Succinyl-L-homoserine succinate-lyase (adding cysteine) | H2S + O-Succinyl-L-homoserine -> Succinate + H+ + Homocysteine | cytosol | 2.5.1.48, 4.2.99.9, 2.5.1.- | - | -
S-Adenosyl-L-homocysteine hydrolase | Adenosine + Homocysteine -> H2O + S-Adenosyl-homocysteine | cytosol | 3.3.1.1 | - | -
S-Adenosyl-L-homocysteine homocysteinylribohydrolase | H2O + S-Adenosyl-homocysteine <-> Adenine + S-Ribosylhomocysteine | cytosol | 3.2.2.9 | - | -
5-Methyltetrahydrofolate:L-homocysteine S-methyltransferase | 5-Methyltetrahydrofolate + Homocysteine -> L-Methionine + Tetrahydrofolate | cytosol | 2.1.1.13, 2.1.1.14 | - | -
ATP:L-methione S-adenosyltransferase | H2O + ATP + L-Methionine <-> Phosphate + PPi + S-Adenosyl-L-methionine | cytosol | 2.5.1.6 | - | -
2-keto-4-methylthiobutyrate transamination | L-Glutamate + 4-methylthio 2-oxobutyrate <-> 2-Oxoglutarate + L-Methionine | cytosol | 2.6.1.5, 2.6.1.57 | - | -
L-Cysteine:2-oxoglutarate aminotransferase | 2-Oxoglutarate + L-Cysteine <-> L-Glutamate + Mercaptopyruvate | cytosol | 2.6.1.3, 2.6.1.1 | - | -
L-Cysteate:2-oxoglutarate aminotransferase | 2-Oxoglutarate + L-Cysteate <-> L-Glutamate + 3-Sulfopyruvate | cytosol | 2.6.1.1 | - | -
3-Sulfino-L-alanine:2-oxoglutarate aminotransferase | L-Glutamate + 3-Sulfinopyruvate -> 2-Oxoglutarate + 3-Sulfinoalanine | cytosol | 2.6.1.1 | - | -
(R)-2-Hydroxyacid:NAD+ oxidoreductase | NADH + H+ + 3-Sulfopyruvate -> NAD + (S)-3-Sulfolactate | cytosol | 1.1.1.272 | - | -
L-methionine:oxidized-thioredoxin S-oxidoreductase | L-Methionine S-oxide + trdrd -> H2O + L-Methionine + trdox | cytosol | 1.8.4.13, 1.8.4.14 | - | -
L-cysteate bisulfite-lyase (deaminating) | H2O + L-Cysteate -> NH3 + Pyruvate + Sulfite | cytosol | 4.4.1.25 | - | -

Subsystem: Cysteine and methionine metabolism